SRR9220153.asm1 (Gibbons-Lab/2021_microbiome_course_data): Energy Production and Conversion
Organism: an organism or community that the file does not name
11 reactions and 9 genes.
The model file names no subsystems; reactions are grouped by the subsystem or pathway that their identifiers have in BiGG, VMH, KEGG or MetaCyc, so a group may be only a fragment of its pathway.

- H2O + Salicin 6-phosphate <=> 2-(Hydroxymethyl)phenol + Beta D glucose 6 phosphate in the cytosol. Salicin 6-phosphate glucohydrolase, encoded by k141_78_24.
- Acetyl phosphate + H2O => Acetate + H+ + Phosphate in the cytosol. Acylphosphatase (2), encoded by k141_231_157.
- Acetate + ATP + CoA => Acetyl-CoA + AMP + Diphosphate in the cytosol. Acetyl-CoA synthetase, encoded by k141_49_135.
- Isocitrate + NADP+ <=> H+ + NADPH + Oxalosuccinate in the cytosol. Isocitrate:NADP+ oxidoreductase (decarboxylating), encoded by k141_231_5.
- H+ + Oxalosuccinate => 2-Oxoglutarate + CO2 in the cytosol. Oxalosuccinate carboxy-lyase (2-oxoglutarate-forming), encoded by k141_231_5.
- L-Lactate + Menaquinone 7 => Menaquinol 7 + Pyruvate in the cytosol. Lactate-quinone oxidoreductase, encoded by k141_111_20.
- H2O + Menaquinone 7 + Pyruvate => Acetate + CO2 + Menaquinol 7 in the cytosol. Pyruvate:menaquinone oxidoreductase, encoded by k141_294_5.
- L-Malate + Menaquinone 7 => Menaquinol 7 + Oxaloacetate in the cytosol. Malate dehydrogenase (menaquinone 7 as acceptor), encoded by k141_111_20.
- ATP + Sedoheptulose 7-phosphate => ADP + Sedoheptulose 1,7-bisphosphate + H+ in the cytosol. Phosphofructokinase (s7p), encoded by k141_11_18.
- Glyceraldehyde 3-phosphate + NAD+ + Phosphate => 3-Phospho-D-glyceroyl phosphate + NADH + H+ in the cytosol. Glyceraldehyde-3-phosphate dehydrogenase, encoded by k141_6_10.
- 3-Phospho-D-glyceroyl phosphate + NADPH + H+ => Glyceraldehyde 3-phosphate + NADP+ + Phosphate in the cytosol. Glyceraldehyde-3-phosphate dehydrogenase (NADP), encoded by k141_233_5.